Fructose and mannose metabolism in Corynebacterium kroppenstedtii
Subsystem of 2828363.26 (emmamglass/ProbioticsAndWomensHealth), a genome-scale metabolic model of Corynebacterium kroppenstedtii. It holds 10 reactions and 14 genes.
The model file names no subsystems; reactions are grouped by the subsystem or pathway that their identifiers have in BiGG, VMH, KEGG or MetaCyc, so a group may be only a fragment of its pathway.
The model names genes by KEGG entries, such as dca:Desca_2643. These are probably homologs, not this organism's own genes.

- D-Allose 6-phosphate <=> Allulose 6-phosphate in the cytosol. D-Allose-6-Phosphate Aldose-Ketose-Isomerase (EC 5.3.1.-), encoded by dca:Desca_2643 or ckp:ckrop_1376.
- D-Mannose1-phosphate <=> D-mannose-6-phosphate in the cytosol. D-Mannose 6-phosphate 1,6-phosphomutase (EC 5.4.2.8), encoded by ckp:ckrop_1514 or ckp:ckrop_1389.
- D-mannose-6-phosphate <=> 6-O-phosphonato-beta-D-fructofuranose in the cytosol. D-mannose-6-phosphate aldose-ketose-isomerase (EC 5.3.1.8), encoded by ckp:ckrop_1512 or jte:ASJ30_11140.
- PPi + 6-O-phosphonato-beta-D-fructofuranose <=> 1,6-di-O-phosphonato-beta-D-fructofuranose + Phosphate + H+ in the cytosol. Diphosphate:Beta-D-Fructose-6-Phosphate 1-Phosphotransferase (EC 2.7.1.90), encoded by ckp:ckrop_1249.
- GTP + D-Mannose1-phosphate => GDP-mannose + PPi in the cytosol. Mannose-1-Phosphate Guanylyltransferase (EC 2.7.7.13), encoded by ckp:ckrop_1518.
- Levan + H2O <=> D-Fructose in the cytosol. beta-D-Fructan fructohydrolase (EC 3.2.1.80), encoded by marf:CJ739_2575.
- Protein N-pros-phosphohistidine + D-Fructose <=> Protein histidine + D-fructose-1-phosphate in the cytosol. Protein-N(pai)-phosphohistidine:sugar N(pai)-phosphotransferase (EC 2.7.1.69), encoded by ckp:ckrop_1092 or ckp:ckrop_0165.
- D-fructose-1-phosphate + ATP <=> D-fructose-1,6-bisphosphate + ADP + H+ in the cytosol. Fructose-1-Phosphate Kinase (EC 2.7.1.56), encoded by ckp:ckrop_1091.
- D-fructose-1-phosphate <=> Glycerone-phosphate + D-Glyceraldehyde in the cytosol. D-Fructose 1-phosphate D-glyceraldehyde-3-phosphate-lyase (EC 4.1.2.13), encoded by ckp:ckrop_0778.
- D-Mannitol + Protein N-pros-phosphohistidine <=> 1-O-phosphonato-D-mannitol + Protein histidine in the cytosol. Protein-N(pai)-phosphohistidine:sugar N(pai)-phosphotransferase (EC 2.7.1.69), encoded by dat:HRM2_08670.

Genes: dca:Desca_2643, ckp:ckrop_1376, ckp:ckrop_1514, ckp:ckrop_1389, ckp:ckrop_1091, ckp:ckrop_1518, marf:CJ739_2575, ckp:ckrop_1092, ckp:ckrop_0165, dat:HRM2_08670, ckp:ckrop_1512, jte:ASJ30_11140, ckp:ckrop_1249, ckp:ckrop_0778